Phosphatidylethanolamine Biosynthesis PE(15:0/20:4(6E,8Z,11Z,14Z)+=O(5)) (SMP0127147, PW128766)

Organism: Homo sapiens
Category: Metabolite Pathway / Metabolic

Summary
Phosphatidylethanolamines (PE) are a class of phospholipids that incorporate a phosphoric acid headgroup into a diacylglycerol backbone. They are the second most abundant phospholipid in eukaryotic cell membranes, and contrary to phosphatidylcholine, it is concentrated with phosphatidylserine in the cell membrane's inner leaflet. In Homo sapiens, there exist two phosphatidylethanolamine biosynthesis pathways. In the visualization, all enzymes that are dark green in colour are membrane-localized. The first pathway synthesizes phosphatidylethanolamine from ethanolamine via the Kennedy pathway. First, the cytosol-localized enzyme choline/ethanolamine kinase catalyzes the conversion of choline into phosphocholine. Second, choline-phosphate cytidylyltransferase, localized to the endoplasmic reticulum membrane, catalyzes the conversion of phosphocholine to CDP-choline. Last, choline/ethanolaminephosphotransferase catalyzes phosphatidylcholine biosynthesis from CDP-choline. It requires either magnesium or manganese ions as cofactors. Phosphatidylethanolamine is also synthesized from phosphatidylserine at the mitochondrial inner membrane by phosphatidylserine decarboxylase. Phosphatidylserine, itself, is synthesized using a base-exchange reaction with phosphatidylcholine. This reaction is catalyzed by phosphatidylserine synthase which is located in the endoplasmic reticulum membrane.

Proteins
Choline/ethanolamine kinase (CHKB, Q9Y259); Ethanolamine-phosphate cytidylyltransferase (PCYT2, Q99447); PhosphatidylSerine SYnthase; Choline/EthanolaminePhosphoTransferase

Genes in the diagram
CHKA, PTDSS1, PISD, CEPT1

Metabolites
Adenosine diphosphate; Adenosine triphosphate; Carbon dioxide; CDP-ethanolamine; Choline; Cytidine monophosphate; Cytidine triphosphate; Ethanolamine; Hydrogen Ion; L-Serine; O-Phosphoethanolamine; Phosphatidylcholine; Pyrophosphate

Reactions among these elements
1. Ethanolamine + Adenosine triphosphate => O-Phosphoethanolamine + Adenosine diphosphate + Hydrogen Ion; catalyst: Choline/ethanolamine kinase (CHKA)
2. Cytidine triphosphate + O-Phosphoethanolamine => Pyrophosphate + CDP-ethanolamine; catalyst: Ethanolamine-phosphate cytidylyltransferase (PCYT2)

References
PMID 22791820, PMID 10893425, PMID 19915674, PMID 1618328, PMID 16554811, PMID 15489334, PMID 9083101, PMID 14702039